Butanoate metabolism in Escherichia coli 07798
Subsystem of AGORA2 Escherichia coli 07798, a genome-scale metabolic model of Escherichia coli 07798, version 2.01. It holds 10 reactions and 11 genes.

- 2-Oxoglutarate + H+ + NADH <-> 2-hydroxyglutarate + NAD+ in the cytosol. 2-hydroxyglutarate dehydrogenase (EC 1.1.99.2), encoded by WP_001490460.1.
- (S)-3-hydroxybutanoyl-CoA(4-) <-> (R)-3-hydroxybutanoyl-CoA(4-) in the cytosol. (S)-3-Hydroxybutanoyl-coa[c] 3-epimerase (EC 5.1.2.3), encoded by (BE42_RS02670 or BE42_RS09665) or (BE42_RS09665 or BE42_RS02670).
- Acetoacetyl-CoA + Acetate <-> Acetoacetate + Acetyl-CoA in the cytosol. Acetyl-CoA:acetoacetyl-CoA transferase, reversible (EC 2.8.3.8), encoded by (BE42_RS10270 or BE42_RS12810) and (BE42_RS10275 or BE42_RS12810).
- (R)-3-hydroxybutyrate + NAD+ <-> Acetoacetate + H+ + NADH in the cytosol. (R)-3-Hydroxybutanoate:NAD+ oxidoreductase (EC 1.1.1.30), encoded by BE42_RS08080.
- Acetate + Butanoyl-CoA <-> Acetyl-CoA + Butyrate in the cytosol. Acetyl-CoA:butyrate-CoA transferase, reversible (EC 2.8.3.8), encoded by (BE42_RS10270 or BE42_RS12810) and (BE42_RS12810 or BE42_RS10275).
- FAD + glutaryl-CoA(5-) + H+ -> crotonoyl-CoA(4-) + CO2 + FADH2 in the cytosol. glutaryl-CoA dehydrogenase (EC 1.3.8.6), no gene assigned.
- crotonoyl-CoA(4-) + H+ + NADH <-> Butanoyl-CoA + NAD+ in the cytosol. acyl-CoA dehydrogenase (butanoyl-CoA) (EC 1.3.8.1), encoded by BE42_RS21180.
- Butanoyl-CoA + FAD -> crotonoyl-CoA(4-) + FADH2 in the cytosol. acyl-CoA dehydrogenase (butanoyl-CoA), encoded by WP_072141779.1.
- H2O + NAD+ + Succinic semialdehyde <-> 2 H+ + NADH + Succinate in the cytosol. succinate-semialdehyde dehydrogenase (NAD), reversible (EC 1.2.1.16, 1.2.1.24), encoded by BE42_RS13595.
- H2O + NADP+ + Succinic semialdehyde <-> 2 H+ + NADPH + Succinate in the cytosol. succinate-semialdehyde dehydrogenase (NADP), reversible (EC 1.2.1.16), encoded by BE42_RS08480.

Genes: WP_001490460.1, BE42_RS02670, BE42_RS09665, BE42_RS10270, BE42_RS12810, BE42_RS10275, BE42_RS21180, WP_072141779.1, BE42_RS08080, BE42_RS13595, BE42_RS08480